updated_calvin_cycle (AzizBenA/iABA974_SoF1_GEM): Arginine and proline metabolism
Organism: an organism or community that the file does not name
37 reactions and 35 genes.
The model file names no subsystems; reactions are grouped by the subsystem or pathway that their identifiers have in BiGG, VMH, KEGG or MetaCyc, so a group may be only a fragment of its pathway.

1. Acetylornithine deacetylase, EC 3.5.1.14, 3.5.1.16
   N2-Acetyl-L-ornithine + H2O => Acetate + Ornithine  (cytosol)
   Genes: AAFOLC_12265 or AAFOLC_14555 or AAFOLC_14890 or AAFOLC_20205

2. Ornithine carbamoyltransferase, EC 2.1.3.3
   Carbamoyl phosphate + Ornithine <=> L-Citrulline + H+ + Phosphate  (cytosol)
   Genes: AAFOLC_05210

3. Argininosuccinate synthase, EC 6.3.4.5
   L-Aspartate + ATP + L-Citrulline => AMP + N(omega)-(L-Arginino)succinate + H+ + Diphosphate  (cytosol)
   Genes: AAFOLC_00835

4. Argininosuccinate lyase, EC 4.3.2.1
   N(omega)-(L-Arginino)succinate <=> L-Arginine + Fumarate  (cytosol)
   Genes: AAFOLC_02920

5. Arginine racemase
   L-Arginine <=> D-Arginine  (cytosol)

6. Ornithine Decarboxylase, EC 4.1.1.17
   H+ + Ornithine => CO2 + Putrescine  (cytosol)
   Genes: AAFOLC_00965

7. Putrescine Transaminase, EC 2.6.1.29, 2.6.1.82
   2-Oxoglutarate + Putrescine => 4-Aminobutanal + L-Glutamate  (cytosol)
   Genes: AAFOLC_09890 or AAFOLC_10795

8. Aminobutyraldehyde dehydrogenase, EC 1.2.1.-, 1.2.1.19, 1.2.1.3
   4-Aminobutanal + H2O + Nicotinamide adenine dinucleotide => 4-Aminobutanoate + 2 H+ + Nicotinamide adenine dinucleotide - reduced  (cytosol)
   Genes: AAFOLC_02270 or AAFOLC_08760 or AAFOLC_09880 or AAFOLC_10255 or AAFOLC_16740 or AAFOLC_20965

9. 4-aminobutyrate transaminase, EC 2.6.1.19
   4-Aminobutanoate + 2-Oxoglutarate => L-Glutamate + Succinic semialdehyde  (cytosol)
   Genes: AAFOLC_05205 or AAFOLC_10795

10. N-acetylglutamate synthase, EC 2.3.1.1
   Acetyl-CoA + L-Glutamate => N-Acetyl-L-glutamate + Coenzyme A + H+  (cytosol)
   Genes: AAFOLC_20205

11. Acetylglutamate kinase, EC 2.7.2.8
   N-Acetyl-L-glutamate + ATP => N-Acetyl-L-glutamyl 5-phosphate + ADP  (cytosol)
   Genes: AAFOLC_04295

12. N-acetyl-g-glutamyl-phosphate reductase, EC 1.2.1.38
   N-Acetyl-L-glutamate 5-semialdehyde + Nicotinamide adenine dinucleotide phosphate + Phosphate <=> N-Acetyl-L-glutamyl 5-phosphate + H+ + Nicotinamide adenine dinucleotide phosphate - reduced  (cytosol)
   Genes: AAFOLC_14065

13. Acetylornithine transaminase, EC 2.6.1.11
   N2-Acetyl-L-ornithine + 2-Oxoglutarate <=> N-Acetyl-L-glutamate 5-semialdehyde + L-Glutamate  (cytosol)
   Genes: AAFOLC_05205 or AAFOLC_10795

14. N-acetylornithine deacetylase
   N-Acetyl-L-glutamate 5-semialdehyde + H2O => Acetate + L-Glutamate 5-semialdehyde  (cytosol)
   Genes: AAFOLC_12265 or AAFOLC_14555

15. Ornithine transaminase, EC 2.6.1.13
   2-Oxoglutarate + Ornithine <=> L-Glutamate 5-semialdehyde + L-Glutamate  (cytosol)
   Genes: AAFOLC_05205

16. Glutamate 5-kinase, EC 2.7.2.11
   ATP + L-Glutamate => ADP + L-Glutamate 5-phosphate  (cytosol)
   Genes: AAFOLC_01285

17. Glutamate-5-semialdehyde dehydrogenase, EC 1.2.1.41
   L-Glutamate 5-phosphate + H+ + Nicotinamide adenine dinucleotide phosphate - reduced => L-Glutamate 5-semialdehyde + Nicotinamide adenine dinucleotide phosphate + Phosphate  (cytosol)
   Genes: AAFOLC_01275

18. Succinate-semialdehyde dehydrogenase (NAD), EC 1.2.1.16, 1.2.1.24
   H2O + Nicotinamide adenine dinucleotide + Succinic semialdehyde => 2 H+ + Nicotinamide adenine dinucleotide - reduced + Succinate  (cytosol)
   Genes: AAFOLC_10255 or AAFOLC_16925 or AAFOLC_19340 or AAFOLC_19755

19. Succinate-semialdehyde dehydrogenase (NADP), EC 1.2.1.16, 1.2.1.79
   H2O + Nicotinamide adenine dinucleotide phosphate + Succinic semialdehyde => 2 H+ + Nicotinamide adenine dinucleotide phosphate - reduced + Succinate  (cytosol)
   Genes: AAFOLC_10255 or AAFOLC_16740 or AAFOLC_19340 or AAFOLC_19755

20. Agmatinase, EC 3.5.3.11
   Agmatine + H2O => Putrescine + Urea  (cytosol)
   Genes: AAFOLC_10950

21. Aminopeptidase (pro-gly)
   H2O + L-Prolinylglycine => Glycine + L-Proline  (cytosol)
   Genes: AAFOLC_00045 or AAFOLC_06230 or AAFOLC_18495

22. Proline dehydrogenase, EC 1.5.-.-, 1.5.99.8
   Flavin adenine dinucleotide oxidized + L-Proline => 1-Pyrroline-5-carboxylate + Flavin adenine dinucleotide reduced + H+  (cytosol)
   Genes: AAFOLC_16295

23. 1-pyrroline-5-carboxylate dehydrogenase, EC 1.2.1.88, 1.5.1.12
   1-Pyrroline-5-carboxylate + 2 H2O + Nicotinamide adenine dinucleotide => L-Glutamate + H+ + Nicotinamide adenine dinucleotide - reduced  (cytosol)
   Genes: AAFOLC_16295

24. Pyrroline-5-carboxylate reductase, EC 1.5.1.2
   1-Pyrroline-5-carboxylate + 2 H+ + Nicotinamide adenine dinucleotide phosphate - reduced => Nicotinamide adenine dinucleotide phosphate + L-Proline  (cytosol)
   Genes: AAFOLC_22230

25. Proline dehydrogenase (q8)
   L-Proline + Ubiquinone-8 => 1-Pyrroline-5-carboxylate + H+ + Ubiquinol-8  (cytosol)
   Genes: AAFOLC_16295

26. Pyrroline-5-carboxylate reductase(nadh), EC 1.5.1.2, 1.5.99.8
   1-Pyrroline-5-carboxylate + 2 H+ + Nicotinamide adenine dinucleotide - reduced => Nicotinamide adenine dinucleotide + L-Proline  (cytosol)
   Genes: AAFOLC_22230

27. PROR
   L-Proline <=> D-Proline  (cytosol)

28. Carbamoyl-phosphate synthase (glutamine-hydrolysing), EC 6.3.5.5
   2 ATP + L-Glutamine + H2O + Bicarbonate => 2 ADP + Carbamoyl phosphate + L-Glutamate + 2 H+ + Phosphate  (cytosol)
   Genes: AAFOLC_10040 or AAFOLC_21620 or (AAFOLC_10040 and AAFOLC_21620)

29. L hydroxyproline reductase  NAD, EC 1.5.1.12, 1.5.1.2
   L 1 Pyrroline 3 hydroxy 5 carboxylate + 2 H+ + Nicotinamide adenine dinucleotide - reduced => Trans 4 Hydroxy L proline + Nicotinamide adenine dinucleotide  (cytosol)
   Genes: AAFOLC_22230

30. L hydroxyproline reductase  NADP, EC 1.5.1.12, 1.5.1.2
   L 1 Pyrroline 3 hydroxy 5 carboxylate + 2 H+ + Nicotinamide adenine dinucleotide phosphate - reduced <=> Trans 4 Hydroxy L proline + Nicotinamide adenine dinucleotide phosphate  (cytosol)
   Genes: AAFOLC_22230

31. Oxoarginine decarboxylase, EC 4.1.1.75
   2-Oxoarginine + H+ => CO2 + 4-Guanidinobutanal  (cytosol)

32. 4 Guanidinobutanoate, EC 1.2.1.54
   4-Guanidinobutanal + H2O + Nicotinamide adenine dinucleotide => 4 Guanidinobutanoate + 2 H+ + Nicotinamide adenine dinucleotide - reduced  (cytosol)
   Genes: AAFOLC_09880

33. 4-Guanidinobutanoate amidinohydrolase, EC 3.5.3.7
   4 Guanidinobutanoate + H2O => 4-Aminobutanoate + Urea  (cytosol)

34. L-1-pyrroline-3-hydroxy-5-carboxylate dehydrogenase, EC 1.2.1.88, 1.5.1.12
   L 1 Pyrroline 3 hydroxy 5 carboxylate + 2 H2O + Nicotinamide adenine dinucleotide => L erythro 4 Hydroxyglutamate + H+ + Nicotinamide adenine dinucleotide - reduced  (cytosol)

35. L erythro 4 Hydroxyglutamate2 oxoglutarate aminotransferase, EC 2.6.1.23
   2-Oxoglutarate + L erythro 4 Hydroxyglutamate => 4 Hydroxy 2 oxoglutarate + L-Glutamate  (cytosol)
   Genes: AAFOLC_04000 or AAFOLC_05700 or AAFOLC_09940

36. PY5CCR
   L 1 Pyrroline 3 hydroxy 5 carboxylate + Nicotinamide adenine dinucleotide - reduced + 2 H+ => Trans 4 Hydroxy L proline + Nicotinamide adenine dinucleotide  (cytosol)
   Genes: AAFOLC_22230

37. PY5CCR2
   L 1 Pyrroline 3 hydroxy 5 carboxylate + Nicotinamide adenine dinucleotide phosphate - reduced + 2 H+ => Trans 4 Hydroxy L proline + Nicotinamide adenine dinucleotide phosphate  (cytosol)
   Genes: AAFOLC_22230